Transport, Outer Membrane Porin in an organism or community that the file does not name
Subsystem of Af8774 (TANG-Wentao/SRP_MetabolicModel), a genome-scale metabolic model of an organism or community that the file does not name. It holds 3 reactions.
The model file names no subsystems; reactions are grouped by the subsystem or pathway that their identifiers have in BiGG, VMH, KEGG or MetaCyc, so a group may be only a fragment of its pathway.

- H2S [cytosol] <-> H2S [extracellular space]. h2s transport (diffusion), no gene assigned.
- Propionate [extracellular space] -> Propionate [cytosol]. propionate transport via diffusion, no gene assigned.
- Butyrate [extracellular space] -> Butyrate [cytosol]. Butyrate_exchange, no gene assigned.